One subsystem of EMBL GEMs Clostridium phoceensis GD3, a genome-scale metabolic model of Clostridium phoceensis GD3: 73 reactions and 48 genes.
The model file names no subsystems; reactions are grouped by the subsystem or pathway that their identifiers have in BiGG, VMH, KEGG or MetaCyc, so a group may be only a fragment of its pathway.

- 5-amino-1-(5-phospho-D-ribosyl)imidazole + H2O + Nicotinamide adenine dinucleotide → 4-Amino-2-methyl-5-phosphomethylpyrimidine + 2 Formate + 3 H+ + Nicotinamide adenine dinucleotide - reduced in the cytosol. 4-amino-2-methyl-5-phosphomethylpyrimidine synthetase, encoded by WP_050623795.1.
- 4-Amino-2-methyl-5-phosphomethylpyrimidine + ATP → 2-Methyl-4-amino-5-hydroxymethylpyrimidine diphosphate + ADP in the cytosol. Phosphomethylpyrimidine kinase (EC 2.7.4.7), encoded by WP_050623794.1.
- 2-Methyl-4-amino-5-hydroxymethylpyrimidine diphosphate + H2O → 4-Amino-2-methyl-5-phosphomethylpyrimidine + H+ + Phosphate in the cytosol. 2-Methyl-4-amino-5-hydroxymethylpyrimidine diphosphatase, encoded by WP_050623055.1.
- 2-Methyl-4-amino-5-hydroxymethylpyrimidine diphosphate + 4-Methyl-5-(2-phosphoethyl)-thiazole + H+ → Diphosphate + Thiamin monophosphate in the cytosol. Thiamine-phosphate diphosphorylase (EC 2.5.1.3), encoded by WP_050623792.1 or WP_050623794.1.
- ATP + Thiamin monophosphate → ADP + Thiamine diphosphate in the cytosol. Thiamine-phosphate kinase (EC 2.7.4.16), no gene assigned.
- 2 H2O + Thiamine diphosphate → H+ + 2 Phosphate + Thiamin in the cytosol. Acidphosphatase (EC 3.1.3.2), no gene assigned.
- ATP + Thiamin → ADP + H+ + Thiamin monophosphate in the cytosol. Thiamine kinase (EC 2.7.1.89), encoded by WP_050623540.1.
- Dethiobiotin + 2 Sulfur ⇌ Biotin + Hydrogen sulfide in the cytosol. Biotin synthase (EC 2.8.1.6), no gene assigned.
- S-Adenosyl-L-methionine + Dethiobiotin + Sulfur → Biotin + 5'-Deoxyadenosine + H+ + L-Methionine in the cytosol. Biotin synthase (EC 2.8.1.6), encoded by WP_082203508.1.
- 5'-Deoxyadenosine + H2O → 5'-deoxyribose + Adenine in the cytosol. 5'-deoxyadenosine nuclosidase, no gene assigned.
- 7,8-Dihydrofolate + H+ + Nicotinamide adenine dinucleotide phosphate - reduced ⇌ Nicotinamide adenine dinucleotide phosphate + 5,6,7,8-Tetrahydrofolate in the cytosol. Dihydrofolate reductase (EC 1.5.1.3), encoded by WP_050623611.1 or WP_050624701.1.
- D-Erythrose 4-phosphate + H2O + Nicotinamide adenine dinucleotide ⇌ 4-Phospho-D-erythronate + 2 H+ + Nicotinamide adenine dinucleotide - reduced in the cytosol. Erythrose 4-phosphate dehydrogenase (EC 1.2.1.72), encoded by WP_050623013.1.
- 4-Phospho-D-erythronate + Nicotinamide adenine dinucleotide ⇌ H+ + Nicotinamide adenine dinucleotide - reduced + 2-Oxo-3-hydroxy-4-phosphobutanoate in the cytosol. Erythronate 4-phosphate (4per) dehydrogenase (EC 1.1.1.290), no gene assigned.
- L-Glutamate + 2-Oxo-3-hydroxy-4-phosphobutanoate ⇌ 2-Oxoglutarate + O-Phospho-4-hydroxy-L-threonine in the cytosol. O-Phospho-4-hydroxy-L-threonine:2-oxoglutarate aminotransferase (EC 2.6.1.52), encoded by WP_050623367.1.
- H2O + O-Phospho-4-hydroxy-L-threonine → 4-Hydroxy-L-threonine + Phosphate in the cytosol. 4-Hydroxy-L-threonine synthase (EC 4.2.3.1), encoded by WP_050624862.1.
- 4-Hydroxy-L-threonine + ATP → ADP + H+ + O-Phospho-4-hydroxy-L-threonine in the cytosol. 4-Hydroxy-L-threonine kinase (EC 2.7.1), no gene assigned.
- ATP + GDP → AMP + H+ + Guanosine 3',5'-bis(diphosphate) in the cytosol. GDP diphosphokinase (EC 2.7.6.5), encoded by WP_050622567.1.
- H2O + Guanosine 3',5'-bis(diphosphate) → GDP + Diphosphate in the cytosol. Guanosine-3',5'-bis(diphosphate) 3'-diphosphatase (EC 3.1.7.2), no gene assigned.
- Reduced glutathione + H2O → Cys-Gly + L-Glutamate in the periplasm. Glutathione hydralase (periplasmic) (EC 3.4.19, 3.4.19.13), encoded by WP_050622746.1 or WP_050623593.1 or WP_050623650.1.
- ATP + GTP → AMP + Guanosine 3'-diphosphate 5'-triphosphate + H+ in the cytosol. GTP diphosphokinase (EC 2.7.6.5), encoded by WP_050622567.1.
- Guanosine 3'-diphosphate 5'-triphosphate + H2O → H+ + Phosphate + Guanosine 3',5'-bis(diphosphate) in the cytosol. Guanosine-5'-triphosphate,3'-diphosphate diphosphatase (EC 3.6.1.40), encoded by WP_050623496.1.
- 4-Methyl-5-(2-hydroxyethyl)-thiazole + ATP → 4-Methyl-5-(2-phosphoethyl)-thiazole + ADP + H+ in the cytosol. Hydroxyethylthiazole kinase (EC 2.7.1.50), encoded by WP_050623791.1.
- 4-Amino-5-hydroxymethyl-2-methylpyrimidine + ATP → 4-Amino-2-methyl-5-phosphomethylpyrimidine + ADP + H+ in the cytosol. Hydroxymethylpyrimidine kinase (ATP) (EC 2.7.1.49), encoded by WP_050623794.1.
- H2O + Nicotinamide adenine dinucleotide → AMP + 2 H+ + NMN in the cytosol. NAD diphosphatase (EC 3.6.1.9), encoded by WP_050624645.1.
- ATP + H+ + NMN → Nicotinamide adenine dinucleotide + Diphosphate in the cytosol. Nicotinamide-nucleotide adenylyltransferase (EC 2.7.7.18), encoded by WP_050623841.1.
- ATP + Nicotinamide adenine dinucleotide → ADP + H+ + Nicotinamide adenine dinucleotide phosphate in the cytosol. NAD kinase (EC 2.7.1.23), encoded by WP_050624613.1.
- ATP + Deamino-NAD+ + Ammonium → AMP + H+ + Nicotinamide adenine dinucleotide + Diphosphate in the cytosol. NAD synthase (nh3) (EC 6.3.1.5), encoded by WP_050623244.1.
- O-Succinylbenzoyl-CoA → Coenzyme A + 1,4-Dihydroxy-2-naphthoate in the cytosol. Naphthoate synthase (EC 4.1.3.36), no gene assigned.
- 1,4-Dihydroxy-2-naphthoate + All-trans-Octaprenyl diphosphate → 2-Demethylmenaquinone 8 + CO2 + H+ + Diphosphate in the cytosol. 1,4-dihydroxy-2-naphthoate octaprenyltransferase, no gene assigned.
- 2-Demethylmenaquinone 8 + S-Adenosyl-L-methionine → S-Adenosyl-L-homocysteine + H+ + Menaquinone 8 in the cytosol. S-adenosylmethione:2-demethylmenaquinone methyltransferase, no gene assigned.
- L-Aspartate + Menaquinone 8 → H+ + Iminoaspartate + Menaquinol 8 in the cytosol. L-aspartate oxidase, no gene assigned.
- Dihydroxyacetone phosphate + Iminoaspartate → 2 H2O + Phosphate + Quinolinate in the cytosol. Quinolinate synthase (EC 2.5.1.72), no gene assigned.
- 2 H+ + 5-Phospho-alpha-D-ribose 1-diphosphate + Quinolinate → CO2 + Nicotinate D-ribonucleotide + Diphosphate in the cytosol. Nicotinate-nucleotide diphosphorylase (carboxylating) (EC 2.4.2.19), no gene assigned.
- ATP + (R)-Pantothenate → D-4'-Phosphopantothenate + ADP + H+ in the cytosol. Pantothenate kinase (EC 2.7.1.33), encoded by WP_050624110.1.
- D-4'-Phosphopantothenate + CTP + L-Cysteine → N-((R)-4-Phosphopantothenoyl)-L-cysteine + CMP + H+ + Diphosphate in the cytosol. Phosphopantothenate-cysteine ligase (EC 6.3.2.5), encoded by WP_082203666.1.
- N-((R)-4-Phosphopantothenoyl)-L-cysteine + H+ → CO2 + Pantetheine 4'-phosphate in the cytosol. Phosphopantothenoylcysteine decarboxylase (EC 4.1.1.36), encoded by WP_082203666.1.
- ATP + H+ + Pantetheine 4'-phosphate → Dephospho-CoA + Diphosphate in the cytosol. Pantetheine-phosphate adenylyltransferase (EC 2.7.7.3), encoded by WP_050623743.1.
- ATP + Dephospho-CoA → ADP + Coenzyme A + H+ in the cytosol. Dephospho-CoA kinase (EC 2.7.1.24), encoded by WP_082203591.1.
- ATP + Riboflavin → ADP + FMN + H+ in the cytosol. Riboflavin kinase (EC 2.7.1.26), encoded by WP_050623704.1.
- ATP + FMN + H+ → Flavin adenine dinucleotide oxidized + Diphosphate in the cytosol. FMN adenylyltransferase (EC 2.7.7.2), encoded by WP_050623704.1.
- FMN + H+ + Nicotinamide adenine dinucleotide - reduced → Reduced FMN + Nicotinamide adenine dinucleotide in the cytosol. FMN reductase (EC 1.5.1.42), encoded by WP_050622431.1.
- ATP + N Ribosylnicotinamide C11H15N2O5 → ADP + H+ + NMN in the cytosol. Ribosylnicotinamide kinase (EC 2.7.1.22), encoded by WP_050625400.1.
- D-Alanine + Pyridoxal 5'-phosphate → Pyridoxamine 5'-phosphate + Pyruvate in the cytosol. D-alanine transaminase, encoded by WP_050624037.1.
- H2O + O2 + Pyridoxamine 5'-phosphate → Hydrogen peroxide + Ammonium + Pyridoxal 5'-phosphate in the cytosol. Pyridoxamine 5'-phosphate oxidase (EC 1.4.3.5), encoded by WP_082203661.1.
- L-Alanine + Pyridoxal 5'-phosphate → Pyridoxamine 5'-phosphate + Pyruvate in the cytosol. Alanine transaminase, encoded by WP_050624037.1.
- Glyceraldehyde 3-phosphate + H+ + Pyruvate → CO2 + 1-deoxy-D-xylulose 5-phosphate in the cytosol. 1-deoxy-D-xylulose 5-phosphate synthase (EC 2.2.1.7), encoded by WP_050625481.1.
- 1-deoxy-D-xylulose 5-phosphate + H+ + Nicotinamide adenine dinucleotide phosphate - reduced → 2-C-methyl-D-erythritol 4-phosphate + Nicotinamide adenine dinucleotide phosphate in the cytosol. 1-deoxy-D-xylulose reductoisomerase (EC 1.1.1.267), encoded by WP_050624733.1.
- 2-C-methyl-D-erythritol 4-phosphate + CTP + H+ → 4-(cytidine 5'-diphospho)-2-C-methyl-D-erythritol + Diphosphate in the cytosol. 2-C-methyl-D-erythritol 4-phosphate cytidylyltransferase (EC 2.7.7.60), no gene assigned.
- 4-(cytidine 5'-diphospho)-2-C-methyl-D-erythritol + ATP → 2-phospho-4-(cytidine 5'-diphospho)-2-C-methyl-D-erythritol + ADP + H+ in the cytosol. 4-(cytidine 5'-diphospho)-2-C-methyl-D-erythritol kinase (EC 2.7.1.148), encoded by WP_050622581.1.
- 2-phospho-4-(cytidine 5'-diphospho)-2-C-methyl-D-erythritol → 2-C-methyl-D-erythritol 2,4-cyclodiphosphate + CMP in the cytosol. 2-C-methyl-D-erythritol 2,4-cyclodiphosphate synthase (EC 4.6.1.12), no gene assigned.
- 2-C-methyl-D-erythritol 2,4-cyclodiphosphate + Nicotinamide adenine dinucleotide - reduced → 1-hydroxy-2-methyl-2-(E)-butenyl 4-diphosphate + H2O + Nicotinamide adenine dinucleotide in the cytosol. 2C-methyl-D-erythritol 2,4 cyclodiphosphate dehydratase, encoded by WP_050624735.1.
- H+ + 1-hydroxy-2-methyl-2-(E)-butenyl 4-diphosphate + Nicotinamide adenine dinucleotide - reduced → Dimethylallyl diphosphate + H2O + Nicotinamide adenine dinucleotide in the cytosol. 1-hydroxy-2-methyl-2-(E)-butenyl 4-diphosphate reductase (dmpp) (EC 1.17.1.2), encoded by WP_050624846.1.
- Dimethylallyl diphosphate + Isopentenyl diphosphate → Geranyl diphosphate + Diphosphate in the cytosol. Dimethylallyltranstransferase (EC 2.5.1.1), encoded by WP_050624610.1.
- Geranyl diphosphate + Isopentenyl diphosphate → Farnesyl diphosphate + Diphosphate in the cytosol. Geranyltranstransferase (EC 2.5.1.10), encoded by WP_050624610.1.
- Farnesyl diphosphate + 5 Isopentenyl diphosphate → All-trans-Octaprenyl diphosphate + 5 Diphosphate in the cytosol. Octaprenyl pyrophosphate synthase (EC 2.5.1.90), no gene assigned.
- Farnesyl diphosphate + 8 Isopentenyl diphosphate → 8 Diphosphate + Undecaprenyl diphosphate in the cytosol. Undecaprenyl diphosphate synthase (EC 2.5.1, 2.5.1.31, 2.5.1.), encoded by WP_050624731.1.
- H+ + 1-hydroxy-2-methyl-2-(E)-butenyl 4-diphosphate + Nicotinamide adenine dinucleotide - reduced → H2O + Isopentenyl diphosphate + Nicotinamide adenine dinucleotide in the cytosol. 1-hydroxy-2-methyl-2-(E)-butenyl 4-diphosphate reductase (ipdp) (EC 1.17.1.2), encoded by WP_050624846.1.
- ATP + L-Cysteine + 1-deoxy-D-xylulose 5-phosphate + L-Tyrosine → 4-Methyl-5-(2-phosphoethyl)-thiazole + L-Alanine + AMP + CO2 + H+ + H2O + Diphosphate + 4-Hydroxy-benzyl alcohol in the cytosol. Thiazole phosphate synthesis, no gene assigned.
- H2O + Pyridoxal 5'-phosphate → Phosphate + Pyridoxal in the cytosol. Pyridoxal 5-phosphate phosphatase (EC 3.1.3.74), encoded by WP_050622556.1 or WP_050623055.1 or WP_050623606.1 or WP_082203495.1.
- ATP + Pyridoxal → ADP + H+ + Pyridoxal 5'-phosphate in the cytosol. Pyridoxal kinase (EC 2.7.1.35), no gene assigned.
- [2Fe-2S] iron-sulfur cluster + S-Adenosyl-L-methionine + Dethiobiotin → [2Fe-1S] desulfurated iron-sulfur cluster + Biotin + 5'-Deoxyadenosine + H+ + L-Methionine in the cytosol. Biotin synthase, encoded by WP_082203508.1.
- [2Fe-1S] desulfurated iron-sulfur cluster + IscS with bound sulfur + IscU scaffold protein → 4 H+ + IscS sulfur acceptor protein + IscU with bound [2Fe-2S] cluster in the cytosol. ISC [2Fe-2S] regeneration, encoded by (WP_050622778.1 and WP_050625030.1) or (WP_050625030.1 and WP_082203621.1).
- L-Cysteine + IscS sulfur acceptor protein → L-Alanine + IscS with bound sulfur in the cytosol. ISC Cysteine desulfuration, encoded by WP_050622778.1 or WP_082203621.1.
- 4 H+ + IscU with bound [2Fe-2S] cluster → [2Fe-2S] iron-sulfur cluster + IscU scaffold protein in the cytosol. ISC [2Fe-2S] Transfer, encoded by (WP_050622778.1 and WP_050625030.1) or (WP_050625030.1 and WP_082203621.1).
- L-Glutamate 1-semialdehyde ⇌ 5-Amino-4-oxopentanoate in the cytosol. Glutamate-1-semialdehyde aminotransferase (EC 5.4.3.8), encoded by WP_050622905.1.
- 2 5-Amino-4-oxopentanoate → H+ + 2 H2O + Porphobilinogen in the cytosol. Porphobilinogen synthase (EC 4.2.1.24), no gene assigned.
- H2O + 4 Porphobilinogen → Hydroxymethylbilane + 4 Ammonium in the cytosol. Hydroxymethylbilane synthase (EC 4.3.1.8), no gene assigned.
- Hydroxymethylbilane → H2O + Uroporphyrinogen III in the cytosol. Uroporphyrinogen-III synthase (EC 4.2.1.75), encoded by WP_050622546.1.
- 2 S-Adenosyl-L-methionine + Uroporphyrinogen III → 2 S-Adenosyl-L-homocysteine + Dihydrosirohydrochlorin + H+ in the cytosol. Uroporphyrinogen methyltransferase (EC 2.1.1.107), encoded by WP_050622546.1 or WP_082203438.1.
- Dihydrosirohydrochlorin + Nicotinamide adenine dinucleotide → H+ + Nicotinamide adenine dinucleotide - reduced + Sirohydrochlorin in the cytosol. Sirohydrochlorin dehydrogenase (NAD) (EC 1.3.1.76), encoded by WP_082203438.1.
- Fe2+ + Sirohydrochlorin → 3 H+ + Siroheme in the cytosol. Sirohydrochlorin ferrochelatase (EC 4.99.1.4), encoded by WP_082203438.1.
- L-Glutamyl-tRNA(Glu) + H+ + Nicotinamide adenine dinucleotide phosphate - reduced → L-Glutamate 1-semialdehyde + Nicotinamide adenine dinucleotide phosphate + TRNA (Glu) in the cytosol. Glutamyl-tRNA reductase (EC 1.2.1.70), no gene assigned.
- ATP + L-Glutamate + TRNA (Glu) → AMP + L-Glutamyl-tRNA(Glu) + Diphosphate in the cytosol. Glutamyl-tRNA synthetase (EC 6.1.1.24), encoded by WP_050623548.1 or WP_050624971.1.

Genes: WP_050623055.1, WP_050624862.1, WP_050624037.1, WP_050623795.1, WP_082203508.1, WP_050622581.1, WP_050623611.1, WP_050624701.1, WP_050624610.1, WP_050624846.1, WP_082203591.1, WP_050624733.1, WP_050625481.1, WP_050623013.1, WP_050623704.1, WP_050622431.1, WP_050622905.1, WP_050622567.1, WP_050623548.1, WP_050624971.1, WP_050622746.1, WP_050623593.1, WP_050623650.1, WP_050623496.1, WP_050623791.1, WP_050623794.1, WP_050622778.1, WP_050625030.1, WP_082203621.1, WP_050624735.1, WP_050624645.1, WP_050624613.1, WP_050623244.1, WP_050623841.1, WP_050623367.1, WP_050624110.1, WP_082203666.1, WP_050623743.1, WP_082203661.1, WP_050622556.1, WP_050623606.1, WP_082203495.1, WP_050625400.1, WP_082203438.1, WP_050623540.1, WP_050623792.1, WP_050624731.1, WP_050622546.1

Subsystem: Cofactor and Prosthetic Group Biosynthesis